One subsystem of Leptolyngbya_sp.O-77 (paromita98/RECONSTRUCTION-OF-GENOME-SCALE-METABOLIC-MODEL), a genome-scale metabolic model of an organism or community that the file does not name: 6 reactions and 2 genes.

- 2-Oxoglutarate + L-Tryptophan <-> L-Glutamate + Indolepyruvate in the cytosol. L-Tryptophan:2-oxoglutarate aminotransferase (EC 2.6.1.1, 2.6.1.57, 2.6.1.27), encoded by NZ_AP017367_1_1030362_1029211.
- 2-Oxoglutarate + 5-Hydroxy-L-tryptophan <-> L-Glutamate + 5-Hydroxyindolepyruvate in the cytosol. 5-Hydroxy-L-tryptophan:2-oxoglutarate aminotransferase (EC 2.6.1.1, 2.6.1.57, 2.6.1.27), encoded by NZ_AP017367_1_1030362_1029211.
- NAD + PLCT <-> H+ + NADH + Phenylpyruvate in the cytosol. Phenyllactate:NAD+ oxidoreductase (EC 1.1.1.110, 1.1.1.222), encoded by NZ_AP017367_1_1504691_1503699.
- NADP + PLCT <-> H+ + NADPH + Phenylpyruvate in the cytosol. Phenyllactate:NADP+ oxidoreductase (EC 1.1.1.110, 1.1.1.222), encoded by NZ_AP017367_1_1504691_1503699.
- NAD + HPL <-> H+ + NADH + p-hydroxyphenylpyruvate in the cytosol. 4-hydroxyphenyllactate:NAD+ oxidoreductase (EC 1.1.1.110, 1.1.1.222), encoded by NZ_AP017367_1_1504691_1503699.
- NADP + HPL <-> H+ + NADPH + p-hydroxyphenylpyruvate in the cytosol. 4-Hydroxyphenyllactate:NADP+ oxidoreductase (EC 1.1.1.110, 1.1.1.222), encoded by NZ_AP017367_1_1504691_1503699.

Subsystem: rosmarinic acid biosynthesis I